Pathway: Biosynthesis of amino acids - Drosophila mojavensis
KEGG pathway dmo01230
Organism: Drosophila mojavensis (Eukaryotes > Animals > Insects > Diptera)
Genes are placed on KEGG's reference pathway by orthology. The organism may not use every step.
Class: Pathway map

[Glycolysis, core module involving three-carbon compounds (module M00002, complete in this genome)]
1) Glycerone phosphate <=> D-Glyceraldehyde 3-phosphate. D-Glyceraldehyde 3-phosphate <=> Glycerone phosphate (R01015, EC 5.3.1.1). Catalysed by triosephosphate isomerase (TIM): Dmoj_GI23383.
2) D-Glyceraldehyde 3-phosphate <=> 3-Phospho-D-glyceroyl phosphate. D-Glyceraldehyde 3-phosphate + Orthophosphate + NAD+ <=> 3-Phospho-D-glyceroyl phosphate + NADH + H+ (R01061, EC 1.2.1.12). Catalysed by glyceraldehyde 3-phosphate dehydrogenase (phosphorylating): Dmoj_GI20756, Dmoj_GI21211.
3) 3-Phospho-D-glyceroyl phosphate <=> 3-Phospho-D-glycerate. ATP + 3-Phospho-D-glycerate <=> ADP + 3-Phospho-D-glyceroyl phosphate (R01512, EC 2.7.2.3). Catalysed by phosphoglycerate kinase: Dmoj_GI22935, Dmoj_GI22945.
4) 3-Phospho-D-glycerate <=> 2-Phospho-D-glycerate. 2-Phospho-D-glycerate <=> 3-Phospho-D-glycerate (R01518, EC 5.4.2.11). Catalysed by 2,3-bisphosphoglycerate-dependent phosphoglycerate mutase: Dmoj_GI10280, Dmoj_GI22381, Dmoj_GI23192.
5) 2-Phospho-D-glycerate <=> Phosphoenolpyruvate. 2-Phospho-D-glycerate <=> Phosphoenolpyruvate + H2O (R00658, EC 4.2.1.11). Catalysed by enolase 1/2/3: Dmoj_GI13781.
6) Phosphoenolpyruvate => Pyruvate. ATP + Pyruvate <=> ADP + Phosphoenolpyruvate (R00200, EC 2.7.1.40). Catalysed by pyruvate kinase: Dmoj_GI11559, Dmoj_GI12881, Dmoj_GI22374, Dmoj_GI22375, Dmoj_GI26832.

[Pentose phosphate pathway, non-oxidative phase, fructose-6P => ribose-5P (module M00007, complete in this genome)]
1) D-Fructose 6-phosphate + D-Glyceraldehyde 3-phosphate <=> D-Erythrose 4-phosphate + D-Xylulose 5-phosphate (R01067, EC 2.2.1.1). Catalysed by transketolase: Dmoj_GI22533.
2) D-Erythrose 4-phosphate + D-Fructose 6-phosphate <=> Sedoheptulose 7-phosphate + D-Glyceraldehyde 3-phosphate. Sedoheptulose 7-phosphate + D-Glyceraldehyde 3-phosphate <=> D-Erythrose 4-phosphate + D-Fructose 6-phosphate (R08575, EC 2.2.1.2). Catalysed by transaldolase: Dmoj_GI18849, Dmoj_GI22416.
3) Sedoheptulose 7-phosphate + D-Glyceraldehyde 3-phosphate <=> D-Ribose 5-phosphate + D-Xylulose 5-phosphate (R01641, EC 2.2.1.1). Catalysed by transketolase: Dmoj_GI22533.
4) D-Xylulose 5-phosphate <=> D-Ribulose 5-phosphate. D-Ribulose 5-phosphate <=> D-Xylulose 5-phosphate (R01529, EC 5.1.3.1). Catalysed by ribulose-phosphate 3-epimerase: Dmoj_GI19203.
5) D-Ribulose 5-phosphate <=> D-Ribose 5-phosphate. D-Ribose 5-phosphate <=> D-Ribulose 5-phosphate (R01056, EC 5.3.1.6). Catalysed by ribose 5-phosphate isomerase A: Dmoj_GI18518.

[Citrate cycle, first carbon oxidation, oxaloacetate => 2-oxoglutarate (module M00010, complete in this genome)]
1) Oxaloacetate + Acetyl-CoA => Citrate. Citrate + CoA <=> Acetyl-CoA + H2O + Oxaloacetate (R00351, EC 2.3.3.1). Catalysed by citrate synthase: Dmoj_GI15188.
2) Citrate => Isocitrate. Citrate <=> cis-Aconitate + H2O (R01325, EC 4.2.1.3). Catalysed by aconitate hydratase: Dmoj_GI10118, Dmoj_GI21890, Dmoj_GI23565. Then: Isocitrate <=> cis-Aconitate + H2O (R01900, EC 4.2.1.3). Catalysed by aconitate hydratase: Dmoj_GI10118, Dmoj_GI21890, Dmoj_GI23565. Alternatively: Citrate <=> Isocitrate (R01324, EC 4.2.1.3). Catalysed by aconitate hydratase: Dmoj_GI10118, Dmoj_GI21890, Dmoj_GI23565.
3) Isocitrate => 2-Oxoglutarate. Isocitrate + NADP+ <=> Oxalosuccinate + NADPH + H+ (R01899, EC 1.1.1.42). Catalysed by isocitrate dehydrogenase: Dmoj_GI12492. Then: Oxalosuccinate <=> 2-Oxoglutarate + CO2 (R00268, EC 1.1.1.42). Catalysed by isocitrate dehydrogenase: Dmoj_GI12492. Alternatively: Isocitrate + NADP+ <=> 2-Oxoglutarate + CO2 + NADPH + H+ (R00267, EC 1.1.1.42). Catalysed by isocitrate dehydrogenase: Dmoj_GI12492. Alternatively: Isocitrate + NAD+ <=> 2-Oxoglutarate + CO2 + NADH + H+ (R00709, EC 1.1.1.41). Catalysed by isocitrate dehydrogenase (NAD+): Dmoj_GI11568, Dmoj_GI16435, Dmoj_GI18905, Dmoj_GI20290, Dmoj_GI22037, Dmoj_GI22415, Dmoj_GI26172.

[Serine biosynthesis, glycerate-3P => serine (module M00020, complete in this genome)]
1) 3-Phospho-D-glycerate <=> 3-Phosphonooxypyruvate. 3-Phospho-D-glycerate + NAD+ <=> 3-Phosphonooxypyruvate + NADH + H+ (R01513, EC 1.1.1.95). Catalysed by D-3-phosphoglycerate dehydrogenase / 2-oxoglutarate reductase: Dmoj_GI18148.
2) 3-Phosphonooxypyruvate <=> O-Phospho-L-serine. O-Phospho-L-serine + 2-Oxoglutarate <=> 3-Phosphonooxypyruvate + L-Glutamate (R04173, EC 2.6.1.52). Catalysed by phosphoserine aminotransferase: Dmoj_GI10400.
3) O-Phospho-L-serine => L-Serine. O-Phospho-L-serine + H2O <=> L-Serine + Orthophosphate (R00582, EC 3.1.3.3). Catalysed by phosphoserine phosphatase: Dmoj_GI12074.

[Proline biosynthesis, glutamate => proline (module M00015, complete in this genome)]
1) L-Glutamate => L-Glutamyl 5-phosphate. ATP + L-Glutamate <=> ADP + L-Glutamyl 5-phosphate (R00239, EC 2.7.2.11). Catalysed by delta-1-pyrroline-5-carboxylate synthetase: Dmoj_GI13568.
2) L-Glutamyl 5-phosphate => L-Glutamate 5-semialdehyde. L-Glutamate 5-semialdehyde + Orthophosphate + NADP+ <=> L-Glutamyl 5-phosphate + NADPH + H+ (R03313, EC 1.2.1.41). Catalysed by delta-1-pyrroline-5-carboxylate synthetase: Dmoj_GI13568.
3) L-Glutamate 5-semialdehyde => (S)-1-Pyrroline-5-carboxylate. L-Glutamate 5-semialdehyde <=> (S)-1-Pyrroline-5-carboxylate + H2O (R03314). Non-enzymatic.
4) (S)-1-Pyrroline-5-carboxylate => L-Proline. L-Proline + NADP+ <=> (S)-1-Pyrroline-5-carboxylate + NADPH + H+ (R01251, EC 1.5.1.2). Catalysed by pyrroline-5-carboxylate reductase: Dmoj_GI23448, Dmoj_GI24792.

[Cysteine biosynthesis, homocysteine + serine => cysteine (module M00338, complete in this genome)]
1) L-Serine + L-Homocysteine => L-Cystathionine. L-Serine + L-Homocysteine <=> L-Cystathionine + H2O (R01290, EC 4.2.1.22). Catalysed by cystathionine beta-synthase: Dmoj_GI22982.
2) L-Cystathionine => L-Cysteine. L-Cystathionine + H2O <=> L-Cysteine + Ammonia + 2-Oxobutanoate (R01001, EC 4.4.1.1). Catalysed by cystathionine gamma-lyase: Dmoj_GI18710.

[Urea cycle (module M00029, partly present)]
1) Ammonia => Carbamoyl phosphate. Reaction R00149. No gene is listed for this step.
2) Carbamoyl phosphate + L-Ornithine => L-Citrulline. Reaction R01398. No gene is listed for this step.
3) L-Citrulline + L-Aspartate => N-(L-Arginino)succinate. ATP + L-Citrulline + L-Aspartate <=> AMP + Diphosphate + N-(L-Arginino)succinate (R01954, EC 6.3.4.5). Catalysed by argininosuccinate synthase: Dmoj_GI10264.
4) N-(L-Arginino)succinate => L-Arginine + Fumarate. N-(L-Arginino)succinate <=> Fumarate + L-Arginine (R01086, EC 4.3.2.1). Catalysed by argininosuccinate lyase: Dmoj_GI12353.
5) L-Arginine => L-Ornithine + Urea. L-Arginine + H2O <=> L-Ornithine + Urea (R00551, EC 3.5.3.1). Catalysed by arginase: Dmoj_GI15160.

[Further reactions]
- 3-Methyl-2-oxobutanoic acid <=> L-Valine. L-Valine + 2-Oxoglutarate <=> 3-Methyl-2-oxobutanoic acid + L-Glutamate (R01214, EC 2.6.1.42). Catalysed by branched-chain amino acid aminotransferase: Dmoj_GI15251.
- (S)-3-Methyl-2-oxopentanoic acid <=> L-Isoleucine. L-Isoleucine + 2-Oxoglutarate <=> (S)-3-Methyl-2-oxopentanoic acid + L-Glutamate (R02199, EC 2.6.1.42). Catalysed by branched-chain amino acid aminotransferase: Dmoj_GI15251.
- L-Threonine => 2-Oxobutanoate. L-Threonine <=> 2-Oxobutanoate + Ammonia (R00996, EC 4.3.1.19). Catalysed by threonine dehydratase: Dmoj_GI24004.
- L-Methionine => S-Adenosyl-L-methionine. Orthophosphate + Diphosphate + S-Adenosyl-L-methionine <=> ATP + L-Methionine + H2O (R00177, EC 2.5.1.6). Catalysed by S-adenosylmethionine synthetase: Dmoj_GI16450.
- N-Acetylornithine => L-Ornithine. N-Acetylornithine + H2O <=> Acetate + L-Ornithine (R00669, EC 3.5.1.14). Catalysed by aminoacylase: Dmoj_GI23018, Dmoj_GI23019, Dmoj_GI23020.
- D-Fructose 6-phosphate <=> D-Fructose 1,6-bisphosphate. ATP + D-Fructose 6-phosphate <=> ADP + D-Fructose 1,6-bisphosphate (R00756, EC 2.7.1.11). Catalysed by 6-phosphofructokinase 1: Dmoj_GI20539.
- D-Fructose 1,6-bisphosphate <=> D-Glyceraldehyde 3-phosphate. D-Fructose 1,6-bisphosphate <=> Glycerone phosphate + D-Glyceraldehyde 3-phosphate (R01068, EC 4.1.2.13). Catalysed by fructose-bisphosphate aldolase, class I: Dmoj_GI10131, Dmoj_GI22619.
- Phenylpyruvate => L-Phenylalanine. L-Phenylalanine + 2-Oxoglutarate <=> Phenylpyruvate + L-Glutamate (R00694, EC 2.6.1.1). Catalysed by aspartate aminotransferase, cytoplasmic: Dmoj_GI11671, Dmoj_GI13534, Dmoj_GI18831; aspartate aminotransferase, mitochondrial: Dmoj_GI13682.
- 3-(4-Hydroxyphenyl)pyruvate => L-Tyrosine. L-Tyrosine + 2-Oxoglutarate <=> 3-(4-Hydroxyphenyl)pyruvate + L-Glutamate (R00734, EC 2.6.1.1). Catalysed by aspartate aminotransferase, cytoplasmic: Dmoj_GI11671, Dmoj_GI13534, Dmoj_GI18831; aspartate aminotransferase, mitochondrial: Dmoj_GI13682.
- Pyruvate => Oxaloacetate. ATP + Pyruvate + HCO3- <=> ADP + Orthophosphate + Oxaloacetate (R00344, EC 6.4.1.1). Catalysed by pyruvate carboxylase: Dmoj_GI20741, Dmoj_GI20742.
- L-Aspartate <=> Oxaloacetate. L-Aspartate + 2-Oxoglutarate <=> Oxaloacetate + L-Glutamate (R00355, EC 2.6.1.1). Catalysed by aspartate aminotransferase, cytoplasmic: Dmoj_GI11671, Dmoj_GI13534, Dmoj_GI18831; aspartate aminotransferase, mitochondrial: Dmoj_GI13682.
- L-Aspartate => L-Asparagine. ATP + L-Aspartate + L-Glutamine + H2O <=> AMP + Diphosphate + L-Asparagine + L-Glutamate (R00578, EC 6.3.5.4). Catalysed by asparagine synthase (glutamine-hydrolysing): Dmoj_GI13124, Dmoj_GI13125.
- L-Glutamate => L-Glutamine. ATP + L-Glutamate + Ammonia <=> ADP + Orthophosphate + L-Glutamine (R00253, EC 6.3.1.2). Catalysed by glutamine synthetase: Dmoj_GI16461.
- L-Serine => Pyruvate. L-Serine <=> Pyruvate + Ammonia (R00220, EC 4.3.1.19). Catalysed by threonine dehydratase: Dmoj_GI24004.
- 2-Oxoglutarate <=> L-Glutamate. L-Alanine + 2-Oxoglutarate <=> Pyruvate + L-Glutamate (R00258, EC 2.6.1.2). Catalysed by alanine transaminase: Dmoj_GI15248.
- (S)-1-Pyrroline-5-carboxylate => L-Proline. L-Proline + NAD+ <=> (S)-1-Pyrroline-5-carboxylate + NADH + H+ (R01248, EC 1.5.1.2). Catalysed by pyrroline-5-carboxylate reductase: Dmoj_GI23448, Dmoj_GI24792.
- L-Phenylalanine => L-Tyrosine. Tetrahydrobiopterin + L-Phenylalanine + Oxygen <=> Dihydrobiopterin + L-Tyrosine + H2O (R01795, EC 1.14.16.1). Catalysed by phenylalanine-4-hydroxylase: Dmoj_GI13137.
- L-Leucine <=> 4-Methyl-2-oxopentanoate. L-Leucine + 2-Oxoglutarate <=> 4-Methyl-2-oxopentanoate + L-Glutamate (R01090, EC 2.6.1.42). Catalysed by branched-chain amino acid aminotransferase: Dmoj_GI15251.

[Modules complete in this genome]
- Serine biosynthesis, glycerate-3P => serine (M00020)
- Cysteine biosynthesis, homocysteine + serine => cysteine (M00338)
- Citrate cycle, first carbon oxidation, oxaloacetate => 2-oxoglutarate (M00010)
- Glycolysis, core module involving three-carbon compounds (M00002)
- Pentose phosphate pathway, non-oxidative phase, fructose-6P => ribose-5P (M00007)
- Proline biosynthesis, glutamate => proline (M00015)
